Lactobacillus plantarum strain RI-011 (Tjmoutinho/Lactobacillus): Steroid biosynthesis
Organism: Lactiplantibacillus plantarum
3 reactions and 1 gene.
The model file names no subsystems; reactions are grouped by the subsystem or pathway that their identifiers have in BiGG, VMH, KEGG or MetaCyc, so a group may be only a fragment of its pathway.

1. rxn07312 (rxn07312_c), EC 2.1.1.41
   S-Adenosyl-L-methionine + Cycloartenol <-> S-Adenosyl-homocysteine + H+ + 24-Methylenecycloartanol  (cytosol)
   Genes: 1590_._360_._peg_._811

2. S-Adenosyl-L-methionine:zymosterol C-methyltransferase (rxn03063_c), EC 2.1.1.41
   S-Adenosyl-L-methionine + Zymosterol <-> S-Adenosyl-homocysteine + H+ + Fecosterol  (cytosol)
   Genes: 1590_._360_._peg_._811

3. (S)-2,3-Epoxysqualene mutase (cyclizing, lanosterol-forming) (rxn02290_c), EC 5.4.99.7
   Lanosterol -> Squalene 2,3-oxide  (cytosol)